One subsystem of Lahtvee2016 - Automatically generated model for S. cerevisiae - ref2 (BioModels MODEL1511100019), a genome-scale metabolic model of Saccharomyces cerevisiae: 8 reactions.

- GDP + H2O => GMP + phosphate in the cytosol. nucleoside-diphosphatase (GDP), no gene assigned.
- IMP + H2O => inosine + phosphate in the cytosol. 5'-nucleotidase (IMP), no gene assigned.
- UMP + H2O => uridine + phosphate in the cytosol. 5'-nucleotidase (UMP), no gene assigned.
- CMP + H2O => cytidine + phosphate in the cytosol. 5'-nucleotidase (CMP), no gene assigned.
- ATP + reduced thioredoxin => dATP + H2O + oxidized thioredoxin in the cytosol. ribonucleoside-triphosphate reductase (ATP), no gene assigned.
- GTP + reduced thioredoxin <=> dGTP + H2O + oxidized thioredoxin in the cytosol. ribonucleoside-triphosphate reductase (GTP), no gene assigned.
- CTP + reduced thioredoxin <=> dCTP + H2O + oxidized thioredoxin in the cytosol. ribonucleoside-triphosphate reductase (CTP), no gene assigned.
- dUTP + H2O + oxidized thioredoxin => UTP + reduced thioredoxin in the cytosol. ribonucleoside-triphosphate reductase (UTP), no gene assigned.

Subsystem: Nucleotide Salvage Pathway